One subsystem of AGORA2 Enterococcus faecalis B4008, a genome-scale metabolic model of Enterococcus faecalis B4008, version 2.01: 11 reactions and 1 gene.

1. Cobinamide adenyltransferase, EC 2.5.1.17
   ATP + Cobinamide + H+ <-> Adenosyl cobinamide + triphosphate(5-)  (cytosol)
   MetaNetX MNXR81868

2. Adenosyl cobinamide kinase, EC 2.7.1.156
   Adenosyl cobinamide + ATP -> Adenosyl cobinamide phosphate + ADP + H+  (cytosol)
   MetaNetX MNXR81559

3. Adenosyl cobinamide phosphate guanyltransferase, EC 2.7.1.156
   Adenosyl cobinamide phosphate + GTP + H+ -> Adenosine-GDP-cobinamide + Diphosphate  (cytosol)
   MetaNetX MNXR356

4. Adenosylcobalamin 5-phosphate synthase, EC 3.1.3.73
   Adenosine-GDP-cobinamide + N1-(alpha-D-ribosyl)-5,6-dimethylbenzimidazole -> Adenosylcobalamin + GMP + H+  (cytosol)
   MetaNetX MNXR81563

5. Oxygen Independent coproporphyrinogen-III oxidase, EC 1.3.99.22
   2 S-Adenosyl-L-methionine + Coproporphyrinogen III -> 2 CO2 + 2 5-Deoxyadenosine + 2 L-methionine + Protoporphyrinogen IX  (cytosol)
   MetaNetX MNXR1273

6. protoporphyrinogen oxidase (anaerobic), EC 1.3.3.4
   3 Fumarate + Protoporphyrinogen IX -> Protoporphyrin + 3 Succinate  (cytosol)
   MetaNetX MNXR69778

7. cob(I)yrinic acid a,c-diamide adenosyltransferase, EC 2.5.1.17
   ATP + Cob(I)yrinate a,c diamide + H+ -> Adenosyl cobyrinate diamide + triphosphate(5-)  (cytosol)
   Genes: 1157399.3.1662_31.peg
   MetaNetX MNXR82082

8. alpha-ribazole 5-phosphate phosphatase, EC 3.1.3.-
   N1-(5-Phospho-alpha-D-ribosyl)-5,6-dimethylbenzimidazole + H2O -> phosphate + N1-(alpha-D-ribosyl)-5,6-dimethylbenzimidazole  (cytosol)
   MetaNetX MNXR4671

9. uroporphyrinogen methyltransferase, EC 2.1.1.107
   2 S-Adenosyl-L-methionine + Uroporphyrinogen III -> 2 S-Adenosyl-L-homocysteine + dihydrosirohydrochlorin + H+  (cytosol)
   MetaNetX MNXR5286

10. sirohydrochlorin dehydrogenase (NAD), EC 1.3.1.76, 2.1.1.107
   dihydrosirohydrochlorin + NAD+ -> H+ + NADH + sirohydrochlorin  (cytosol)
   MetaNetX MNXR69898

11. sirohydrochlorin ferrochelatase, EC 2.1.1.107, 1.3.1.76, 4.99.1.4
   Fe2+ + sirohydrochlorin -> 3 H+ + Siroheme  (cytosol)
   MetaNetX MNXR69900

Subsystem: Vitamin B12 metabolism